Phosphatidylethanolamine Biosynthesis PE(20:2(11Z,14Z)/18:1(11Z)) (PW168593)

Organism: Rattus norvegicus
Category: Metabolic
Propagated by homology from PW016339

Summary:
Phosphatidylethanolamines (PE) are a class of phospholipids that incorporate a phosphoric acid headgroup into a diacylglycerol backbone. They are the second most abundant phospholipid in eukaryotic cell membranes, and contrary to phosphatidylcholine, it is concentrated with phosphatidylserine in the cell membrane's inner leaflet. In Homo sapiens, there exist two phosphatidylethanolamine biosynthesis pathways. In the visualization, all enzymes that are dark green in colour are membrane-localized. The first pathway synthesizes phosphatidylethanolamine from ethanolamine via the Kennedy pathway. First, the cytosol-localized enzyme choline/ethanolamine kinase catalyzes the conversion of choline into phosphocholine. Second, choline-phosphate cytidylyltransferase, localized to the endoplasmic reticulum membrane, catalyzes the conversion of phosphocholine to CDP-choline. Last, choline/ethanolaminephosphotransferase catalyzes phosphatidylcholine biosynthesis from CDP-choline. It requires either magnesium or manganese ions as cofactors. Phosphatidylethanolamine is also synthesized from phosphatidylserine at the mitochondrial inner membrane by phosphatidylserine decarboxylase. Phosphatidylserine, itself, is synthesized using a base-exchange reaction with phosphatidylcholine. This reaction is catalyzed by phosphatidylserine synthase which is located in the endoplasmic reticulum membrane.

Reactions among these elements:
1. Ethanolamine + Adenosine triphosphate => O-Phosphoethanolamine + Adenosine diphosphate + Hydrogen Ion; catalyst: Choline/ethanolamine kinase (Chka)
2. CDP-ethanolamine + DG(20:2(11Z,14Z)/18:1(11Z)/0:0) => Cytidine monophosphate + PE(20:2(11Z,14Z)/18:1(11Z)); catalyst: Choline/ethanolaminephosphotransferase
3. PC(20:2(11Z,14Z)/18:1(11Z)) + L-Serine => Choline + PS(20:2(11Z,14Z)/18:1(11Z)); catalyst: Phosphatidylserine synthase
4. PS(20:2(11Z,14Z)/18:1(11Z)) => PE(20:2(11Z,14Z)/18:1(11Z)) + Carbon dioxide; catalyst: Phosphatidylserine decarboxylase

Proteins:
Choline/ethanolamine kinase; Choline-phosphate cytidylyltransferase B; PhosphatidylSerine SYnthase; Choline/EthanolaminePhosphoTransferase

Genes in the diagram:
Etnk2, Pcyt1b, Ptdss1, Pisd, Selenoi

Metabolites:
Adenosine diphosphate; Adenosine triphosphate; Carbon dioxide; CDP-ethanolamine; Choline; Cytidine monophosphate; Cytidine triphosphate; DG(20:2(11Z,14Z)/18:1(11Z)/0:0); Ethanolamine; Hydrogen Ion; L-Serine; O-Phosphoethanolamine; PC(20:2(11Z,14Z)/18:1(11Z)); PE(20:2(11Z,14Z)/18:1(11Z)); Phosphatidylcholine; PS(20:2(11Z,14Z)/18:1(11Z)); Pyrophosphate